Pathway: Metabolic pathways - Patella vulgata (common limpet) (part 9 of 10)
KEGG pathway pvul01100
Organism: Patella vulgata (common limpet) (Eukaryotes > Animals > other Protostomes > Mollusks)
The steps and any description are KEGG's general ones. This genome's genes are matched to them by orthology.
Only part of this genome's gene assignments is listed here.

Further reactions
* 1-Acylglycerol <=> 1,2-Diacyl-sn-glycerol. 2,3-Dehydroacyl-CoA + 1-Acylglycerol <=> CoA + 1,2-Diacyl-sn-glycerol (R03756, EC 2.3.1.22). Catalysed by 2-acylglycerol O-acyltransferase 1: 126831567.
* Lactosylceramide <=> Globotriaosylceramide. H2O + Globotriaosylceramide <=> D-Galactose + Lactosylceramide (R05961, EC 3.2.1.22). Catalysed by alpha-galactosidase: 126830462.
* Globotriaosylceramide <=> Globoside. H2O + Globoside <=> N-Acetyl-D-galactosamine + Globotriaosylceramide (R05963, EC 3.2.1.52). Catalysed by hexosaminidase: 126816848, 126817445, 126817450.
* GM2 <=> GM1. GM1 + H2O <=> GM2 + D-Galactose (R06010, EC 3.2.1.23). Catalysed by beta-galactosidase: 126832215.
* GM3 <=> GM2. GM2 + H2O <=> GM3 + N-Acetyl-D-galactosamine (R06004, EC 3.2.1.52). Catalysed by hexosaminidase: 126816848, 126817445, 126817450.
* Phosphatidylethanolamine <=> Phosphatidate. Phosphatidylethanolamine + H2O <=> Ethanolamine + Phosphatidate (R02051, EC 3.1.4.4). Catalysed by phospholipase D1/2: 126809697; phospholipase D3/4: 126821120.
* Phosphatidylethanolamine <=> Phosphatidylserine. Phosphatidylethanolamine + L-Serine <=> Phosphatidylserine + Ethanolamine (R07376, EC 2.7.8.29). Catalysed by phosphatidylserine synthase 2: 126825754.
* CDP-diacylglycerol <=> Phosphatidylglycerophosphate. CDP-diacylglycerol + sn-Glycerol 3-phosphate <=> CMP + Phosphatidylglycerophosphate (R01801, EC 2.7.8.5). Catalysed by CDP-diacylglycerol---glycerol-3-phosphate 3-phosphatidyltransferase: 126810429.
* CDP-diacylglycerol + Phosphatidylglycerol <=> Cardiolipin. Phosphatidylglycerol + CDP-diacylglycerol <=> Cardiolipin + CMP (R02030, EC 2.7.8.41). Catalysed by cardiolipin synthase (CMP-forming): 126821680.
* D-Glucose 6-phosphate <=> D-Glucose. ATP + D-Glucose <=> ADP + D-Glucose 6-phosphate (R00299, EC 2.7.1.1). Catalysed by hexokinase: 126810382, 126814866, 126814868.
* D-Glucose 6-phosphate <=> D-Glucose. D-Glucose 6-phosphate + H2O <=> D-Glucose + Orthophosphate (R00303, EC 3.1.3.9). Catalysed by glucose-6-phosphatase: 126820613.
* D-Glucose 6-phosphate <=> D-Fructose 6-phosphate (R00771, EC 5.3.1.9). Catalysed by glucose-6-phosphate isomerase: 126816363.
* D-Glucose 6-phosphate <=> 1D-myo-Inositol 3-phosphate (R07324, EC 5.5.1.4). Catalysed by myo-inositol-1-phosphate synthase: 126825631.
* D-Ornithine <=> 5-Amino-2-oxopentanoic acid. D-Ornithine + H2O + Oxygen <=> 5-Amino-2-oxopentanoic acid + Ammonia + Hydrogen peroxide (R02457, EC 1.4.3.3). Catalysed by D-amino-acid oxidase: 126817478.
* Lactosylceramide <=> Glucosylceramide. Lactosylceramide + H2O <=> Glucosylceramide + D-Galactose (R03355, EC 3.2.1.23). Catalysed by beta-galactosidase: 126832215.
* Lactosylceramide <=> Lactosylceramide sulfate. 3'-Phosphoadenylyl sulfate + Lactosylceramide <=> Adenosine 3',5'-bisphosphate + Lactosylceramide sulfate (R12960, EC 2.8.2.11). Catalysed by galactosylceramide sulfotransferase: 126825676.
* Lactosylceramide sulfate <=> Gangliotriaosylceramide-II3 sulfate. Gangliotriaosylceramide-II3 sulfate + H2O <=> Lactosylceramide sulfate + N-Acetyl-D-galactosamine (R12963, EC 3.2.1.52). Catalysed by hexosaminidase: 126816848, 126817445, 126817450.
* Glutathione <=> Cys-Gly. Glutathione + H2O <=> Cys-Gly + L-Glutamate (R00494, EC 3.4.19.13). Catalysed by gamma-glutamyltranspeptidase / glutathione hydrolase: 126809755; gamma-glutamyltranspeptidase / glutathione hydrolase / leukotriene-C4 hydrolase: 126823779, 130010341.
* Cys-Gly <=> Glycine + L-Cysteine. Cys-Gly + H2O <=> L-Cysteine + Glycine (R00899, EC 3.4.11.1, 3.4.11.2). Catalysed by leucyl aminopeptidase: 126814250; aminopeptidase N: 126815372; cytosol aminopeptidase: 126814272.
* Glutathione <=> (5-L-Glutamyl)-L-amino acid. Glutathione + L-Amino acid <=> Cys-Gly + (5-L-Glutamyl)-L-amino acid (R01262, EC 2.3.2.2). Catalysed by gamma-glutamyltranspeptidase / glutathione hydrolase: 126809755; gamma-glutamyltranspeptidase / glutathione hydrolase / leukotriene-C4 hydrolase: 126823779, 130010341.
* Glutathione <=> R-S-Glutathione. RX + Glutathione <=> Halide + R-S-Glutathione (R03522, EC 2.5.1.18). Catalysed by glutathione S-transferase: 126808733, 126809937, 126812156, 126814289, 126815153, 126816042, 126816791, 126823626, 126824448, 126825098, 126828540, 126828541, 126828542, 126830195, 126831175, 126831962, 130010487, 130010684; prostaglandin-H2 D-isomerase / glutathione transferase: 126810141, 126828178, 126828179; glutathione S-transferase kappa 1: 126810437; glutathione S-transferase P: 126810973.
* R-S-Glutathione <=> R-S-Cysteinylglycine. R-S-Glutathione + H2O <=> R-S-Cysteinylglycine + L-Glutamate (R03916, EC 2.3.2.2). Catalysed by gamma-glutamyltranspeptidase / glutathione hydrolase: 126809755; gamma-glutamyltranspeptidase / glutathione hydrolase / leukotriene-C4 hydrolase: 126823779, 130010341.
* R-S-Cysteinylglycine <=> S-Substituted L-cysteine. R-S-Cysteinylglycine + H2O <=> S-Substituted L-cysteine + Glycine (R04951, EC 3.4.11.1, 3.4.11.2). Catalysed by leucyl aminopeptidase: 126814250; aminopeptidase N: 126815372; cytosol aminopeptidase: 126814272.
* Glutathione disulfide <=> Glutathione. 2 Glutathione + NADP+ <=> Glutathione disulfide + NADPH + H+ (R00115, EC 1.8.1.7). Catalysed by glutathione reductase (NADPH): 126832228.
* Glutathione <=> 5-Oxoproline + Cys-Gly. Glutathione <=> Cys-Gly + 5-Oxoproline (R11861, EC 4.3.2.7). Catalysed by glutathione-specific gamma-glutamylcyclotransferase: 126821656.
* Glutathione disulfide <=> Glutathione. Lipid hydroperoxide + 2 Glutathione <=> Lipid + Glutathione disulfide + 2 H2O (R03167, EC 1.11.1.12). Catalysed by phospholipid-hydroperoxide glutathione peroxidase: 126818474.
* Glutathione disulfide <=> Glutathione. 2 Glutathione + ROOH <=> Glutathione disulfide + H2O + ROH (R12578, EC 1.11.1.27). Catalysed by peroxiredoxin 6: 126816620.
* 3'-isoLM1 <=> Fuc-3'-isoLM1. GDP-L-fucose + 3'-isoLM1 <=> GDP + Fuc-3'-isoLM1 (R06165, EC 2.4.1.65). Catalysed by galactoside 3(4)-fucosyltransferase 3: 126807894.
* Lc4Cer <=> IV2Fuc-Lc4Cer. GDP-L-fucose + Lc4Cer <=> GDP + IV2Fuc-Lc4Cer (R06156, EC 2.4.1.69). Catalysed by galactoside 2-L-fucosyltransferase 1/2: 126811086, 126811216, 126811992, 126814935, 126815621, 126817392, 126819265, 126819266, 126820434, 126820900, 126822531, 126822688, 126823435, 126824875, 126828496, 130012509.
* IV2Fuc-Lc4Cer <=> IV2Fuc,III4Fuc-Lc4Cer. GDP-L-fucose + IV2Fuc-Lc4Cer <=> GDP + IV2Fuc,III4Fuc-Lc4Cer (R06163, EC 2.4.1.65). Catalysed by galactoside 3(4)-fucosyltransferase 3: 126807894.
* Type IB glycolipid <=> BLeb glycolipid. GDP-L-fucose + Type IB glycolipid <=> GDP + BLeb glycolipid (R06164, EC 2.4.1.65). Catalysed by galactoside 3(4)-fucosyltransferase 3: 126807894.
* (Gal)3 (Glc)1 (GlcNAc)1 (Cer)1 <=> Type IB glycolipid. GDP-L-fucose + G00038 <=> GDP + Type IB glycolipid (R06170, EC 2.4.1.69). Catalysed by galactoside 2-L-fucosyltransferase 1/2: 126811086, 126811216, 126811992, 126814935, 126815621, 126817392, 126819265, 126819266, 126820434, 126820900, 126822531, 126822688, 126823435, 126824875, 126828496, 130012509.
* nLc5Cer <=> nLc6Cer. UDP-D-galactose + nLc5Cer <=> UDP + nLc6Cer (R06033, EC 2.4.1.-). Catalysed by beta-1,4-galactosyltransferase 1: 126811034, 126811036; beta-1,4-galactosyltransferase 3: 126831589.
* nLc6Cer <=> (Gal)3 (Glc)1 (GlcNAc)3 (Cer)1. UDP-N-acetyl-D-glucosamine + nLc6Cer <=> UDP + G00077 (R06189, EC 2.4.1.150). Catalysed by N-acetyllactosaminide beta-1,6-N-acetylglucosaminyltransferase: 126819363, 126821573.
* IV3Gala-nLc4-Cer <=> Type II B antigen. GDP-L-fucose + IV3Gala-nLc4-Cer <=> GDP + Type II B antigen (R06027, EC 2.4.1.-). Catalysed by galactoside 2-L-fucosyltransferase 1/2: 126811086, 126811216, 126811992, 126814935, 126815621, 126817392, 126819265, 126819266, 126820434, 126820900, 126822531, 126822688, 126823435, 126824875, 126828496, 130012509.
* Type II B antigen <=> III3,IV2Fuca,IV3Gala-nLc4-Cer. Type II B antigen + GDP-L-fucose <=> III3,IV2Fuca,IV3Gala-nLc4-Cer + GDP (R13174, EC 2.4.1.65). Catalysed by galactoside 3(4)-fucosyltransferase 3: 126807894.
* Paragloboside <=> IV2Fuc-nLc4Cer. GDP-L-fucose + Paragloboside <=> GDP + IV2Fuc-nLc4Cer (R06024, EC 2.4.1.69). Catalysed by galactoside 2-L-fucosyltransferase 1/2: 126811086, 126811216, 126811992, 126814935, 126815621, 126817392, 126819265, 126819266, 126820434, 126820900, 126822531, 126822688, 126823435, 126824875, 126828496, 130012509.
* IV2Fuc-nLc4Cer <=> III3,IV2Fuc-nLc4Cer. GDP-L-fucose + IV2Fuc-nLc4Cer <=> GDP + III3,IV2Fuc-nLc4Cer (R06095, EC 2.4.1.152, 2.4.1.65). Catalysed by galactoside 3(4)-fucosyltransferase 3: 126807894; 4-galactosyl-N-acetylglucosaminide 3-alpha-L-fucosyltransferase: 126814039; galactoside alpha-1,3-fucosyltransferase 5: 126820759; galactoside alpha-1,3-fucosyltransferase 6: 126815484.
* Paragloboside <=> III3Fuc-nLc4Cer. GDP-L-fucose + Paragloboside <=> GDP + III3Fuc-nLc4Cer (R06025, EC 2.4.1.152, 2.4.1.65). Catalysed by galactoside 3(4)-fucosyltransferase 3: 126807894; 4-galactosyl-N-acetylglucosaminide 3-alpha-L-fucosyltransferase: 126814039; galactoside alpha-1,3-fucosyltransferase 5: 126820759; galactoside alpha-1,3-fucosyltransferase 6: 126815484.
* L-Fucose <=> L-Fucono-1,5-lactone. L-Fucose + NAD+ <=> L-Fucono-1,5-lactone + NADH + H+ (R08926, EC 1.1.1.122). Catalysed by D-threo-aldose 1-dehydrogenase: 126824447.
* Dolichyl diphosphate <=> Dolichyl phosphate. Dolichyl diphosphate + H2O <=> Dolichyl phosphate + Orthophosphate (R01004, EC 3.6.1.43). Catalysed by dolichyldiphosphatase: 126828022.
* Peptide <=> L-Proline. Peptide + H2O <=> L-Proline + Peptide (R00135, EC 3.4.11.5). Catalysed by proline iminopeptidase: 126832251; cytosol aminopeptidase: 126814272.
* Pyridoxal <=> Pyridoxal phosphate. Pyridoxal phosphate + H2O <=> Pyridoxal + Orthophosphate (R00173, EC 3.1.3.74). Catalysed by pyridoxal phosphate phosphatase PHOSPHO2: 126807916.
* 4-Hydroxy-2-oxoglutarate <=> Glyoxylate. 4-Hydroxy-2-oxoglutarate <=> Pyruvate + Glyoxylate (R00470, EC 4.1.3.16). Catalysed by 4-hydroxy-2-oxoglutarate aldolase: 126816331.
* L-Asparagine <=> L-Aspartate. L-Asparagine + H2O <=> L-Aspartate + Ammonia (R00485, EC 3.5.1.1). Catalysed by L-asparaginase / beta-aspartyl-peptidase: 126820318, 126829349.
* L-Asparagine <=> L-Aspartate. ATP + L-Aspartate + L-Glutamine + H2O <=> AMP + Diphosphate + L-Asparagine + L-Glutamate (R00578, EC 6.3.5.4). Catalysed by asparagine synthase (glutamine-hydrolysing): 126831979.
* ITP <=> IDP. ITP + H2O <=> IDP + Orthophosphate (R00719, EC 3.6.1.5). Catalysed by apyrase: 126815603.
* IDP <=> IMP. IDP + H2O <=> IMP + Orthophosphate (R00961, EC 3.6.1.5, 3.6.1.6, 3.6.1.64). Catalysed by apyrase: 126815603; ectonucleoside triphosphate diphosphohydrolase 4: 126816836; U8 snoRNA-decapping enzyme: 126827768.
* ITP <=> IMP. ITP + H2O <=> IMP + Diphosphate (R00720, EC 3.6.1.66). Catalysed by XTP/dITP diphosphohydrolase: 126817673.
* ITP <=> IDP. ATP + IDP <=> ADP + ITP (R00722, EC 2.7.4.6). Catalysed by nucleoside-diphosphate kinase: 126808946, 126819318, 126830070; adenylate/nucleoside-diphosphate kinase: 126810479.
* Ethanol <=> Acetaldehyde. Ethanol + NADP+ <=> Acetaldehyde + NADPH + H+ (R00746, EC 1.1.1.2). Catalysed by alcohol dehydrogenase (NADP+): 126807973.
* Ethanol <=> Acetaldehyde. Ethanol + NAD+ <=> Acetaldehyde + NADH + H+ (R00754, EC 1.1.1.1). Catalysed by S-(hydroxymethyl)glutathione dehydrogenase / alcohol dehydrogenase: 126812529, 126812530.
* Dolichyl phosphate D-mannose <=> GDP-mannose + Dolichyl phosphate. GDP-mannose + Dolichyl phosphate <=> GDP + Dolichyl phosphate D-mannose (R01009, EC 2.4.1.83). Catalysed by dolichol-phosphate mannosyltransferase: 126814561.
* D-Ribose <=> D-Ribose 5-phosphate. ATP + D-Ribose <=> ADP + D-Ribose 5-phosphate (R01051, EC 2.7.1.15). Catalysed by ribokinase: 126821264.
* ADP-ribose <=> D-Ribose 5-phosphate. ADP-ribose + H2O <=> AMP + D-Ribose 5-phosphate (R01054, EC 3.6.1.13, 3.6.1.53). Catalysed by manganese-dependent ADP-ribose/CDP-alcohol diphosphatase: 126811765; ADP-ribose diphosphatase / 8-oxo-dGDP phosphatase / ADP-D-ribose pyrophosphorylase: 126828012; ADP-ribose diphosphatase: 126817113, 126823619.
* Histamine <=> L-Histidine. L-Histidine <=> Histamine + CO2 (R01167, EC 4.1.1.22). Catalysed by histidine decarboxylase: 126814621.
* 2-Oxosuccinamate <=> Oxaloacetate. 2-Oxosuccinamate + H2O <=> Oxaloacetate + Ammonia (R00348, EC 3.5.1.3). Catalysed by omega-amidase: 126829826.
* Acyl-[acyl-carrier protein] <=> trans-2,3-Dehydroacyl-[acyl-carrier protein]. Acyl-[acyl-carrier protein] + NADP+ <=> trans-2,3-Dehydroacyl-[acyl-carrier protein] + NADPH + H+ (R01404, EC 1.3.1.-). Catalysed by fatty acid synthase, animal type: 126811337; mitochondrial enoyl-[acyl-carrier protein] reductase / trans-2-enoyl-CoA reductase: 126809800.
* D-Xylose <=> D-Xylonolactone. D-Xylose + NADP+ <=> D-Xylonolactone + NADPH + H+ (R01430, EC 1.1.1.179). Catalysed by dihydrodiol dehydrogenase / D-xylose 1-dehydrogenase (NADP): 126824086.
* D-Xylose <=> Xylitol. Xylitol + NADP+ <=> D-Xylose + NADPH + H+ (R01431, EC 1.1.1.21). Catalysed by aldehyde reductase: 126816114.
* D-Xylose <=> D-Xylulose (R01432, EC 5.3.1.5). Catalysed by xylose isomerase: 126818895.
* Cob(I)alamin <=> Cobamide coenzyme. ATP + Cob(I)alamin <=> Triphosphate + Cobamide coenzyme (R01492, EC 2.5.1.17). Catalysed by cob(I)alamin adenosyltransferase: 126824742.
* Deoxycytidine <=> dCMP. dCMP + H2O <=> Deoxycytidine + Orthophosphate (R01664, EC 3.1.3.5, 3.1.3.89). Catalysed by 5'-nucleotidase: 126812295, 126814847, 126815482, 126816610; 5'-deoxynucleotidase: 126825051; 5'-nucleotidase: 126809691, 126810401, 126811187.
* Butanoic acid <=> Butanoyl-CoA. ATP + Butanoic acid + CoA <=> AMP + Diphosphate + Butanoyl-CoA (R01176, EC 6.2.1.2). Catalysed by medium-chain acyl-CoA synthetase: 126811446.
* Pyridoxal <=> Pyridoxamine. Pyridoxamine + H2O + Oxygen <=> Pyridoxal + Ammonia + Hydrogen peroxide (R01710, EC 1.4.3.5). Catalysed by pyridoxamine 5'-phosphate oxidase: 126818360.
* Pyridoxal <=> Pyridoxine. Pyridoxine + Oxygen <=> Pyridoxal + Hydrogen peroxide (R01711, EC 1.4.3.5). Catalysed by pyridoxamine 5'-phosphate oxidase: 126818360.
* (R)-S-Lactoylglutathione <=> (R)-Lactate. (R)-S-Lactoylglutathione + H2O <=> Glutathione + (R)-Lactate (R01736, EC 3.1.2.6). Catalysed by hydroxyacylglutathione hydrolase: 126807711.
* D-Sorbitol <=> alpha-D-Glucose. D-Sorbitol + NADP+ <=> alpha-D-Glucose + NADPH + H+ (R01787, EC 1.1.1.21). Catalysed by aldehyde reductase: 126816114.
* Sedoheptulose <=> Sedoheptulose 7-phosphate. ATP + Sedoheptulose <=> ADP + Sedoheptulose 7-phosphate (R01844, EC 2.7.1.14). Catalysed by sedoheptulokinase: 126823372.
* D-Glucosamine <=> D-Glucosamine 6-phosphate. ATP + D-Glucosamine <=> ADP + D-Glucosamine 6-phosphate (R01961, EC 2.7.1.1). Catalysed by hexokinase: 126810382, 126814866, 126814868.
* Histamine <=> Imidazole-4-acetaldehyde. Histamine + Oxygen + H2O <=> Imidazole-4-acetaldehyde + Ammonia + Hydrogen peroxide (R02150, EC 1.4.3.22). Catalysed by diamine oxidase: 126820492.
* Imidazole-4-acetaldehyde <=> Imidazole-4-acetate. Imidazole-4-acetaldehyde + NAD+ + H2O <=> Imidazole-4-acetate + NADH + H+ (R04065, EC 1.2.1.3). Catalysed by aldehyde dehydrogenase (NAD+): 126811899, 126817104, 126823277; aldehyde dehydrogenase family 9 member A1: 126832027; aldehyde dehydrogenase family 7 member A1: 126818125.
* N-Methylhistamine <=> Methylimidazole acetaldehyde. N-Methylhistamine + H2O + Oxygen <=> Methylimidazole acetaldehyde + Ammonia + Hydrogen peroxide (R04674, EC 1.4.3.22, 1.4.3.4). Catalysed by monoamine oxidase: 126810156, 126812019; diamine oxidase: 126820492.
* 5alpha-Pregnane-3,20-dione <=> Progesterone. 5alpha-Pregnane-3,20-dione + NADP+ <=> Progesterone + NADPH + H+ (R02208, EC 1.3.1.22). Catalysed by 3-oxo-5-alpha-steroid 4-dehydrogenase 1: 126820325; 3-oxo-5-alpha-steroid 4-dehydrogenase 3 / polyprenol reductase: 126830276.
* Prostaglandin H2 <=> Prostaglandin G2. Prostaglandin H2 + Acceptor + H2O <=> Prostaglandin G2 + Reduced acceptor (R00073, EC 1.14.99.1). Catalysed by prostaglandin-endoperoxide synthase 2: 126828648.
* Prostaglandin G2 <=> Arachidonate. Arachidonate + 2 Oxygen <=> Prostaglandin G2 (R01590, EC 1.14.99.1). Catalysed by prostaglandin-endoperoxide synthase 2: 126828648.
* Arachidonate <=> Phosphatidylcholine. Phosphatidylcholine + H2O <=> 1-Acyl-sn-glycero-3-phosphocholine + Arachidonate (R01317, EC 3.1.1.4). Catalysed by cytosolic phospholipase A2: 126828642; calcium-independent phospholipase A2: 126810577; HRAS-like suppressor 3: 126811042.
* Arachidonate <=> 14,15-EET. Arachidonate + Oxygen + NADPH + H+ <=> 14,15-EET + NADP+ + H2O (R07048, EC 1.14.14.1). Catalysed by cytochrome P450 family 2 subfamily J: 126811411.
* Arachidonate <=> 11,12-EET. Arachidonate + Oxygen + NADPH + H+ <=> 11,12-EET + NADP+ + H2O (R07050, EC 1.14.14.1). Catalysed by cytochrome P450 family 2 subfamily J: 126811411.
* Arachidonate <=> 8,9-EET. Arachidonate + Oxygen + NADPH + H+ <=> 8,9-EET + NADP+ + H2O (R07051, EC 1.14.14.1). Catalysed by cytochrome P450 family 2 subfamily J: 126811411.
* Arachidonate <=> 5,6-EET. Arachidonate + Oxygen + NADPH + H+ <=> 5,6-EET + NADP+ + H2O (R07052, EC 1.14.14.1). Catalysed by cytochrome P450 family 2 subfamily J: 126811411.
* Prostaglandin D2 <=> Prostaglandin H2. Prostaglandin H2 <=> Prostaglandin D2 (R02266, EC 5.3.99.2). Catalysed by prostaglandin-H2 D-isomerase / glutathione transferase: 126810141, 126828178, 126828179.
* Nicotinamide-beta-riboside <=> Nicotinamide. Nicotinamide-beta-riboside + Orthophosphate <=> Nicotinamide + alpha-D-Ribose 1-phosphate (R02294, EC 2.4.2.1). Catalysed by purine-nucleoside phosphorylase: 126814835, 126821065.
* Nicotinamide-beta-riboside <=> Nicotinamide D-ribonucleotide. Nicotinamide D-ribonucleotide + H2O <=> Nicotinamide-beta-riboside + Orthophosphate (R02323, EC 3.1.3.5). Catalysed by 5'-nucleotidase: 126812295, 126814847, 126815482, 126816610; 5'-nucleotidase: 126809691, 126810401, 126811187.
* Nicotinamide D-ribonucleotide <=> NAD+. NAD+ + H2O <=> AMP + Nicotinamide D-ribonucleotide (R00103, EC 3.6.1.22). Catalysed by NAD+ diphosphatase: 126819187.
* Nicotinamide D-ribonucleotide <=> NAD+. ATP + Nicotinamide D-ribonucleotide <=> Diphosphate + NAD+ (R00137, EC 2.7.7.1, 2.7.7.18). Catalysed by nicotinamide mononucleotide adenylyltransferase: 126815285.
* Nicotinamide D-ribonucleotide <=> Nicotinamide. Nicotinamide D-ribonucleotide + Diphosphate <=> Nicotinamide + 5-Phospho-alpha-D-ribose 1-diphosphate (R01271, EC 2.4.2.12). Catalysed by nicotinamide phosphoribosyltransferase: 126828475.
* Nicotinamide-beta-riboside <=> Nicotinamide D-ribonucleotide. ATP + Nicotinamide-beta-riboside <=> ADP + Nicotinamide D-ribonucleotide (R02324, EC 2.7.1.22). Catalysed by nicotinamide/nicotinate riboside kinase: 126819674.
* Bilirubin <=> Bilirubin beta-diglucuronide. 2 UDP-glucuronate + Bilirubin <=> 2 UDP + Bilirubin beta-diglucuronide (R02389, EC 2.4.1.17). Catalysed by glucuronosyltransferase: 126814253, 126814254, 126814255, 126823856, 126823857, 126823858.
* L-Rhamnonate <=> 2-Dehydro-3-deoxy-L-rhamnonate. L-Rhamnonate <=> 2-Dehydro-3-deoxy-L-rhamnonate + H2O (R03774, EC 4.2.1.90). Catalysed by L-rhamnonate dehydratase: 126812046.
* Cysteamine <=> Hypotaurine. Cysteamine + Oxygen <=> Hypotaurine (R02467, EC 1.13.11.19). Catalysed by cysteamine dioxygenase: 126814340.
* Deoxycytidine <=> Deoxyuridine. Deoxycytidine + H2O <=> Deoxyuridine + Ammonia (R02485, EC 3.5.4.5). Catalysed by cytidine deaminase: 126827154.
* Deoxyuridine <=> dUMP. ATP + Deoxyuridine <=> ADP + dUMP (R02099, EC 2.7.1.21). Catalysed by thymidine kinase: 126810130, 126810550, 126816264, 126826675.
* Deoxyuridine <=> dUMP. dUMP + H2O <=> Deoxyuridine + Orthophosphate (R02102, EC 3.1.3.5, 3.1.3.89). Catalysed by 5'-nucleotidase: 126812295, 126814847, 126815482, 126816610; 5'-deoxynucleotidase: 126825051; 5'-nucleotidase: 126809691, 126810401, 126811187.
* Deoxyuridine <=> Uracil. Deoxyuridine + Orthophosphate <=> Uracil + 2-Deoxy-D-ribose 1-phosphate (R02484, EC 2.4.2.3, 2.4.2.1). Catalysed by uridine phosphorylase: 126822266, 126822306; purine-nucleoside phosphorylase: 126814835, 126821065.
* Cinnamoyl-CoA <=> trans-Cinnamate. ATP + trans-Cinnamate + CoA <=> AMP + Diphosphate + Cinnamoyl-CoA (R02255, EC 6.2.1.12). Catalysed by 4-coumarate--CoA ligase: 126815811.
* (R)-Lactaldehyde <=> Methylglyoxal. (R)-Lactaldehyde + NAD+ <=> Methylglyoxal + NADH + H+ (R02527, EC 1.1.1.79). Catalysed by glyoxylate/hydroxypyruvate reductase: 126810047, 126826736, 126826737, 126827371, 126830142.
* Prostaglandin F2alpha <=> Prostaglandin E2. Prostaglandin F2alpha + NADP+ <=> Prostaglandin E2 + NADPH + H+ (R02581, EC 1.1.1.184, 1.1.1.189). Catalysed by carbonyl reductase 1: 126829790; carbonyl reductase 3: 126830570.
* Prostaglandin E2 <=> Prostaglandin H2. Prostaglandin H2 <=> Prostaglandin E2 (R02265, EC 5.3.99.3). Catalysed by microsomal prostaglandin-E synthase 2: 126812296.
* N-Trimethyl-2-aminoethylphosphonate <=> CMP-N-trimethyl-2-aminoethylphosphonate. CTP + N-Trimethyl-2-aminoethylphosphonate <=> Diphosphate + CMP-N-trimethyl-2-aminoethylphosphonate (R02590, EC 2.7.7.15). Catalysed by choline-phosphate cytidylyltransferase: 126828861.
* CMP-N-trimethyl-2-aminoethylphosphonate <=> Diacylglyceryl-N-trimethyl-2-aminoethylphosphonate. CMP-N-trimethyl-2-aminoethylphosphonate + 1,2-Diacyl-sn-glycerol <=> CMP + Diacylglyceryl-N-trimethyl-2-aminoethylphosphonate (R04922, EC 2.7.8.2). Catalysed by choline/ethanolamine phosphotransferase: 126823839.
* beta-D-Fructose 6-phosphate <=> alpha-D-Glucose 6-phosphate. alpha-D-Glucose 6-phosphate <=> beta-D-Fructose 6-phosphate (R02740, EC 5.3.1.9). Catalysed by glucose-6-phosphate isomerase: 126816363.
* 2-Deoxy-D-ribose 1-phosphate <=> 2-Deoxy-D-ribose 5-phosphate (R02749, EC 5.4.2.7). Catalysed by phosphoglucomutase / phosphopentomutase: 126822036.
* 2-Deoxy-D-ribose 5-phosphate <=> D-Glyceraldehyde 3-phosphate. 2-Deoxy-D-ribose 5-phosphate <=> D-Glyceraldehyde 3-phosphate + Acetaldehyde (R01066, EC 4.1.2.4). Catalysed by deoxyribose-phosphate aldolase: 126810404.
* 2-Deoxy-D-ribose 5-phosphate <=> Deoxyribose. 2-Deoxy-D-ribose 5-phosphate + ADP <=> Deoxyribose + ATP (R02750, EC 2.7.1.15). Catalysed by ribokinase: 126821264.
* XTP <=> Xanthosine 5'-phosphate. XTP + H2O <=> Xanthosine 5'-phosphate + Diphosphate (R02720, EC 3.6.1.66). Catalysed by XTP/dITP diphosphohydrolase: 126817673.
* 5-Hydroxyindoleacetaldehyde <=> Serotonin. Serotonin + H2O + Oxygen <=> 5-Hydroxyindoleacetaldehyde + Ammonia + Hydrogen peroxide (R02908, EC 1.4.3.4). Catalysed by monoamine oxidase: 126810156, 126812019.
* Pantetheine <=> Pantetheine 4'-phosphate. ATP + Pantetheine <=> ADP + Pantetheine 4'-phosphate (R02971, EC 2.7.1.33). Catalysed by type II pantothenate kinase: 126814774.
* Leukotriene B4 <=> Leukotriene A4. Leukotriene A4 + H2O <=> Leukotriene B4 (R03057, EC 3.3.2.6). Catalysed by leukotriene-A4 hydrolase: 126827760.
* 5(S)-HPETE <=> 5(S)-HETE. 2 Glutathione + 5(S)-HPETE <=> Glutathione disulfide + 5(S)-HETE + H2O (R07034, EC 1.11.1.12). Catalysed by phospholipid-hydroperoxide glutathione peroxidase: 126818474.
* 4-Trimethylammoniobutanal <=> 4-Trimethylammoniobutanoate. 4-Trimethylammoniobutanal + NAD+ + H2O <=> 4-Trimethylammoniobutanoate + NADH + H+ (R03283, EC 1.2.1.3, 1.2.1.47). Catalysed by aldehyde dehydrogenase (NAD+): 126811899, 126817104, 126823277; aldehyde dehydrogenase family 9 member A1: 126832027; aldehyde dehydrogenase family 7 member A1: 126818125.
* 4-Trimethylammoniobutanoate <=> Carnitine. 4-Trimethylammoniobutanoate + 2-Oxoglutarate + Oxygen <=> Carnitine + Succinate + CO2 (R02397, EC 1.14.11.1). Catalysed by gamma-butyrobetaine dioxygenase: 126816613, 126821601.
* Pseudouridine <=> Pseudouridine 5'-phosphate. ATP + Pseudouridine <=> ADP + Pseudouridine 5'-phosphate (R03315, EC 2.7.1.83). Catalysed by pseudouridylate synthase / pseudouridine kinase: 126824235.
* Protein lysine <=> Procollagen 5-hydroxy-L-lysine. Protein lysine + 2-Oxoglutarate + Oxygen <=> Procollagen 5-hydroxy-L-lysine + Succinate + CO2 (R03376, EC 1.14.11.4). Catalysed by lysyl hydroxylase/galactosyltransferase/glucosyltransferase: 126828860.
* Procollagen 5-hydroxy-L-lysine <=> 5-(D-Galactosyloxy)-L-lysine-procollagen. UDP-alpha-D-galactose + Procollagen 5-hydroxy-L-lysine <=> UDP + 5-(D-Galactosyloxy)-L-lysine-procollagen (R03380, EC 2.4.1.50). Catalysed by collagen beta-1,O-galactosyltransferase: 126808434; lysyl hydroxylase/galactosyltransferase/glucosyltransferase: 126828860.
* L-Hydroxylysine <=> 5-Phosphooxy-L-lysine. GTP + L-Hydroxylysine <=> GDP + 5-Phosphooxy-L-lysine (R03378, EC 2.7.1.81). Catalysed by hydroxylysine kinase: 126814431, 126814630, 126818573, 126819529.
* N6,N6,N6-Trimethyl-L-lysine <=> (3S)-3-Hydroxy-N6,N6,N6-trimethyl-L-lysine. N6,N6,N6-Trimethyl-L-lysine + 2-Oxoglutarate + Oxygen <=> (3S)-3-Hydroxy-N6,N6,N6-trimethyl-L-lysine + Succinate + CO2 (R03451, EC 1.14.11.8). Catalysed by trimethyllysine dioxygenase: 126808807, 126827778.
* 1D-myo-Inositol 3,4,5,6-tetrakisphosphate <=> 1D-myo-Inositol 1,3,4,5,6-pentakisphosphate. ATP + 1D-myo-Inositol 3,4,5,6-tetrakisphosphate <=> ADP + 1D-myo-Inositol 1,3,4,5,6-pentakisphosphate (R03479, EC 2.7.1.134). Catalysed by inositol-1,3,4-trisphosphate 5/6-kinase / inositol-tetrakisphosphate 1-kinase: 126822044.
* Vitamin K1 epoxide <=> Phylloquinol. Gla protein + Vitamin K1 epoxide + H2O <=> Gla protein precursor + Phylloquinol + CO2 + Oxygen (R05144, EC 4.1.1.90). Catalysed by vitamin K-dependent gamma-carboxylase: 126812398.
* 2-Hydroxyglutarate <=> 2-Oxoglutarate. 2-Hydroxyglutarate + FAD <=> 2-Oxoglutarate + FADH2 (R03534, EC 1.1.99.2). Catalysed by 2-hydroxyglutarate dehydrogenase: 126822682.
* Carbamate <=> Carbamoyl phosphate. ATP + Carbamate <=> ADP + Carbamoyl phosphate (R01395, EC 6.3.5.5). Catalysed by carbamoyl-phosphate synthase / aspartate carbamoyltransferase / dihydroorotase: 126819068.
* L-Selenocysteine <=> L-Alanine + Hydrogen selenide. L-Selenocysteine + Reduced acceptor <=> Hydrogen selenide + L-Alanine + Acceptor (R03599, EC 4.4.1.16). Catalysed by selenocysteine lyase: 126828345.
* Hydrogen selenide <=> Selenophosphoric acid. ATP + Hydrogen selenide + H2O <=> AMP + Selenophosphoric acid + Orthophosphate (R03595, EC 2.7.9.3). Catalysed by selenide, water dikinase: 126828675.
* Selenophosphoric acid <=> L-Selenocysteinyl-tRNA(Sec). O-Phosphoseryl-tRNA(Sec) + Selenophosphoric acid + H2O <=> L-Selenocysteinyl-tRNA(Sec) + 2 Orthophosphate (R08224, EC 2.9.1.2). Catalysed by O-phospho-L-seryl-tRNASec:L-selenocysteinyl-tRNA synthase: 126814775.
* Linoleate <=> Phosphatidylcholine. Phosphatidylcholine + H2O <=> 1-Acyl-sn-glycero-3-phosphocholine + Linoleate (R07064, EC 3.1.1.4). Catalysed by cytosolic phospholipase A2: 126828642; calcium-independent phospholipase A2: 126810577; HRAS-like suppressor 3: 126811042.
* 2-Dehydro-3-deoxy-L-fuconate <=> L-Fuconate. L-Fuconate <=> 2-Dehydro-3-deoxy-L-fuconate + H2O (R03688, EC 4.2.1.68). Catalysed by L-fuconate dehydratase: 126818516.
* Aminoacetone <=> Methylglyoxal. Aminoacetone + H2O + Oxygen <=> Methylglyoxal + Ammonia + Hydrogen peroxide (R02529, EC 1.4.3.4). Catalysed by monoamine oxidase: 126810156, 126812019.
* Tryparedoxin <=> Tryparedoxin disulfide. 2'-Deoxyribonucleoside diphosphate + Tryparedoxin disulfide + H2O <=> Ribonucleoside diphosphate + Tryparedoxin (R08363, EC 1.17.4.1). Catalysed by ribonucleoside-diphosphate reductase subunit M1: 126830025; ribonucleoside-diphosphate reductase subunit M2: 126818636.
* Protein lysine <=> Protein N6-methyl-L-lysine. Protein lysine + S-Adenosyl-L-methionine <=> Protein N6-methyl-L-lysine + S-Adenosyl-L-homocysteine (R03875, EC 2.1.1.354, 2.1.1.355, 2.1.1.356, 2.1.1.357, 2.1.1.361, 2.1.1.60). Catalysed by [histone H3]-lysine9 N-trimethyltransferase SUV39H: 126827363; [histone H3]-lysine36 N-dimethyltransferase NSD2: 126816835; [histone H3]-lysine4/36 N-trimethyltransferase SMYD: 126808753; [histone H4]-lysine20 N-methyltransferase SETD8: 126823902; [histone H3]-lysine27 N-trimethyltransferase EZH2: 126832116; [histone H3]-lysine36 N-dimethyltransferase SETMAR: 126827678; calmodulin-lysine N-methyltransferase: 126820539.
* Protein N6-methyl-L-lysine <=> Protein N6,N6-dimethyl-L-lysine. S-Adenosyl-L-methionine + Protein N6-methyl-L-lysine <=> S-Adenosyl-L-homocysteine + Protein N6,N6-dimethyl-L-lysine (R04866, EC 2.1.1.354, 2.1.1.355, 2.1.1.356, 2.1.1.357, 2.1.1.362, 2.1.1.60). Catalysed by [histone H3]-lysine9 N-trimethyltransferase SUV39H: 126827363; [histone H3]-lysine36 N-dimethyltransferase NSD2: 126816835; [histone H3]-lysine4/36 N-trimethyltransferase SMYD: 126808753; [histone H4]-N-methyl-L-lysine20 N-methyltransferase: 126824206; [histone H3]-lysine27 N-trimethyltransferase EZH2: 126832116; [histone H3]-lysine36 N-dimethyltransferase SETMAR: 126827678; calmodulin-lysine N-methyltransferase: 126820539.
* Protein N6,N6-dimethyl-L-lysine <=> Protein N6,N6,N6-trimethyl-L-lysine. S-Adenosyl-L-methionine + Protein N6,N6-dimethyl-L-lysine <=> S-Adenosyl-L-homocysteine + Protein N6,N6,N6-trimethyl-L-lysine (R04867, EC 2.1.1.354, 2.1.1.355, 2.1.1.356, 2.1.1.366, 2.1.1.60). Catalysed by [histone H3]-lysine9 N-trimethyltransferase SUV39H: 126827363; [histone H3]-N6,N6-dimethyl-lysine9 N-methyltransferase: 126821962; [histone H3]-lysine36 N-dimethyltransferase NSD2: 126816835; [histone H3]-lysine4/36 N-trimethyltransferase SMYD: 126808753; [histone H3]-lysine27 N-trimethyltransferase EZH2: 126832116; calmodulin-lysine N-methyltransferase: 126820539.
